One subsystem of Model Exported from COBRA Toolbox (hongzhonglu/yeast_GEM_multi_omics_analysis), a genome-scale metabolic model of Saccharomyces cerevisiae S288C: 32 reactions and 5 genes.

reaction | equation | compartment | EC | gene rule | PMID
ergosterol transport | ergosterol (s_0665) <=> ergosterol (s_0666) | cytoplasm | - | PDR11 [YIL013C] or AUS1 [YOR011W] | -
fecosterol transport | fecosterol (s_0699) <=> fecosterol (s_0700) | cytoplasm | - | PDR11 [YIL013C] or AUS1 [YOR011W] | -
(1->3)-beta-D-glucan transport | (1->3)-beta-D-glucan (s_0001) <=> (1->3)-beta-D-glucan (s_0002) | cytoplasm | - | - | -
zymosterol transport | zymosterol (s_1568) <=> zymosterol (s_1569) | cytoplasm | - | PDR11 [YIL013C] or AUS1 [YOR011W] | -
ATP transport, cytoplasm-cell envelope | ATP (s_0434) <=> ATP (s_2856) | cytoplasm | - | - | -
ADP transport, cytoplasm-cell envelope | ADP (s_0394) <=> ADP (s_3324) | cytoplasm | - | - | -
H+ transport, cytoplasm-cell envelope | H+ (s_0794) <=> H+ (s_0793) | cytoplasm | - | - | -
phosphate transport, cytoplasm-cell envelope | phosphate (s_1322) <=> phosphate (s_3536) | cytoplasm | - | PHO87 [YCR037C] or PHO90 [YJL198W] or PHO84 [YML123C] | -
palmitate transport, cell envelope-cytoplasm | palmitate (s_3463) <=> palmitate (s_1286) | cytoplasm | - | - | -
palmitoleate transport, cell envelope-cytoplasm | palmitoleate (s_3451) <=> palmitoleate (s_1293) | cytoplasm | - | - | -
stearate transport, cell envelope-cytoplasm | stearate (s_3464) <=> stearate (s_1449) | cytoplasm | - | - | -
oleate transport, cell envelope-cytoplasm | oleate (s_3459) <=> oleate (s_1260) | cytoplasm | - | - | -
icosanoyl-CoA transport, cell envelope-cytoplasm | icosanoyl-CoA (s_2861) <=> icosanoyl-CoA (s_2878) | cytoplasm | - | - | -
docosanoyl-CoA transport, cell envelope-cytoplasm | docosanoyl-CoA (s_2863) <=> docosanoyl-CoA (s_2880) | cytoplasm | - | - | -
tetracosanoyl-CoA transport, cell envelope-cytoplasm | tetracosanoyl-CoA (s_2865) <=> tetracosanoyl-CoA (s_1479) | cytoplasm | - | - | -
hexacosanoyl-CoA transport, cell envelope-cytoplasm | hexacosanoyl-CoA (s_2867) <=> hexacosanoyl-CoA (s_0816) | cytoplasm | - | - | -
1-phosphatidyl-1D-myo-inositol 4,5-bisphosphate (1-16:0, 2-16:1) transport, cell envelope-cytoplasm | 1-phosphatidyl-1D-myo-inositol 4,5-bisphosphate (1-16:0, 2-16:1) (s_3408) <=> 1-phosphatidyl-1D-myo-inositol 4,5-bisphosphate (1-16:0, 2-16:1) (s_3496) | cytoplasm | - | - | -
1-phosphatidyl-1D-myo-inositol 4,5-bisphosphate (1-16:1, 2-16:1) transport, cell envelope-cytoplasm | 1-phosphatidyl-1D-myo-inositol 4,5-bisphosphate (1-16:1, 2-16:1) (s_3409) <=> 1-phosphatidyl-1D-myo-inositol 4,5-bisphosphate (1-16:1, 2-16:1) (s_3499) | cytoplasm | - | - | -
1-phosphatidyl-1D-myo-inositol 4,5-bisphosphate (1-18:0, 2-16:1) transport, cell envelope-cytoplasm | 1-phosphatidyl-1D-myo-inositol 4,5-bisphosphate (1-18:0, 2-16:1) (s_3410) <=> 1-phosphatidyl-1D-myo-inositol 4,5-bisphosphate (1-18:0, 2-16:1) (s_3501) | cytoplasm | - | - | -
1-phosphatidyl-1D-myo-inositol 4,5-bisphosphate (1-18:1, 2-16:1) transport, cell envelope-cytoplasm | 1-phosphatidyl-1D-myo-inositol 4,5-bisphosphate (1-18:1, 2-16:1) (s_3411) <=> 1-phosphatidyl-1D-myo-inositol 4,5-bisphosphate (1-18:1, 2-16:1) (s_3503) | cytoplasm | - | - | -
1-phosphatidyl-1D-myo-inositol 4,5-bisphosphate (1-16:0, 2-18:1) transport, cell envelope-cytoplasm | 1-phosphatidyl-1D-myo-inositol 4,5-bisphosphate (1-16:0, 2-18:1) (s_3412) <=> 1-phosphatidyl-1D-myo-inositol 4,5-bisphosphate (1-16:0, 2-18:1) (s_3505) | cytoplasm | - | - | -
1-phosphatidyl-1D-myo-inositol 4,5-bisphosphate (1-16:1, 2-18:1) transport, cell envelope-cytoplasm | 1-phosphatidyl-1D-myo-inositol 4,5-bisphosphate (1-16:1, 2-18:1) (s_3413) <=> 1-phosphatidyl-1D-myo-inositol 4,5-bisphosphate (1-16:1, 2-18:1) (s_3507) | cytoplasm | - | - | -
1-phosphatidyl-1D-myo-inositol 4,5-bisphosphate (1-18:0, 2-18:1) transport, cell envelope-cytoplasm | 1-phosphatidyl-1D-myo-inositol 4,5-bisphosphate (1-18:0, 2-18:1) (s_3414) <=> 1-phosphatidyl-1D-myo-inositol 4,5-bisphosphate (1-18:0, 2-18:1) (s_3509) | cytoplasm | - | - | -
1-phosphatidyl-1D-myo-inositol 4,5-bisphosphate (1-18:1, 2-18:1) transport, cell envelope-cytoplasm | 1-phosphatidyl-1D-myo-inositol 4,5-bisphosphate (1-18:1, 2-18:1) (s_3415) <=> 1-phosphatidyl-1D-myo-inositol 4,5-bisphosphate (1-18:1, 2-18:1) (s_3511) | cytoplasm | - | - | -
1-phosphatidyl-1D-myo-inositol 4-phosphate (1-16:0, 2-16:1) transport, cell envelope-cytoplasm | 1-phosphatidyl-1D-myo-inositol 4-phosphate (1-16:0, 2-16:1) (s_3325) <=> 1-phosphatidyl-1D-myo-inositol 4-phosphate (1-16:0, 2-16:1) (s_3576) | cytoplasm | - | - | -
1-phosphatidyl-1D-myo-inositol 4-phosphate (1-16:1, 2-16:1) transport, cell envelope-cytoplasm | 1-phosphatidyl-1D-myo-inositol 4-phosphate (1-16:1, 2-16:1) (s_3327) <=> 1-phosphatidyl-1D-myo-inositol 4-phosphate (1-16:1, 2-16:1) (s_3577) | cytoplasm | - | - | -
1-phosphatidyl-1D-myo-inositol 4-phosphate (1-18:0, 2-16:1) transport, cell envelope-cytoplasm | 1-phosphatidyl-1D-myo-inositol 4-phosphate (1-18:0, 2-16:1) (s_3329) <=> 1-phosphatidyl-1D-myo-inositol 4-phosphate (1-18:0, 2-16:1) (s_3578) | cytoplasm | - | - | -
1-phosphatidyl-1D-myo-inositol 4-phosphate (1-18:1, 2-16:1) transport, cell envelope-cytoplasm | 1-phosphatidyl-1D-myo-inositol 4-phosphate (1-18:1, 2-16:1) (s_3331) <=> 1-phosphatidyl-1D-myo-inositol 4-phosphate (1-18:1, 2-16:1) (s_3579) | cytoplasm | - | - | -
1-phosphatidyl-1D-myo-inositol 4-phosphate (1-16:0, 2-18:1) transport, cell envelope-cytoplasm | 1-phosphatidyl-1D-myo-inositol 4-phosphate (1-16:0, 2-18:1) (s_3333) <=> 1-phosphatidyl-1D-myo-inositol 4-phosphate (1-16:0, 2-18:1) (s_3580) | cytoplasm | - | - | -
1-phosphatidyl-1D-myo-inositol 4-phosphate (1-16:1, 2-18:1) transport, cell envelope-cytoplasm | 1-phosphatidyl-1D-myo-inositol 4-phosphate (1-16:1, 2-18:1) (s_3335) <=> 1-phosphatidyl-1D-myo-inositol 4-phosphate (1-16:1, 2-18:1) (s_3581) | cytoplasm | - | - | -
1-phosphatidyl-1D-myo-inositol 4-phosphate (1-18:0, 2-18:1) transport, cell envelope-cytoplasm | 1-phosphatidyl-1D-myo-inositol 4-phosphate (1-18:0, 2-18:1) (s_3337) <=> 1-phosphatidyl-1D-myo-inositol 4-phosphate (1-18:0, 2-18:1) (s_3582) | cytoplasm | - | - | -
1-phosphatidyl-1D-myo-inositol 4-phosphate (1-18:1, 2-18:1) transport, cell envelope-cytoplasm | 1-phosphatidyl-1D-myo-inositol 4-phosphate (1-18:1, 2-18:1) (s_3339) <=> 1-phosphatidyl-1D-myo-inositol 4-phosphate (1-18:1, 2-18:1) (s_3583) | cytoplasm | - | - | -

Subsystem: Transport [c, ce]